Peptide metabolism in an organism or community that the file does not name
Subsystem of NdisplodereJUm2807 (maureencarey/paradigm), a genome-scale metabolic model of an organism or community that the file does not name. It holds 8 reactions.
The model file names no subsystems; reactions are grouped by the subsystem or pathway that their identifiers have in BiGG, VMH, KEGG or MetaCyc, so a group may be only a fragment of its pathway.

reaction | equation | compartment | EC | gene rule | PMID
PHETHRLYSr: Metabolism (Formation/Degradation) of PheThrLys | 2 H2O + Phenylalanyl-Threonyl-Lysine => L-Lysine + L-Phenylalanine + L-Threonine | cytoplasm | - | - | -
THRTYRMETr: Metabolism (Formation/Degradation) of ThrtyrMet | 2 H2O + Threonyl-Tyrosyl-Methionine => L-Methionine + L-Threonine + L-Tyrosine | cytoplasm | - | - | -
PHELYSPROr: Metabolism (Formation/Degradation) of PheLysPro | 2 H2O + Phenylalanyl-Lysyl-Proline => L-Lysine + L-Phenylalanine + L-Proline | cytoplasm | - | - | -
HISTRPHISr: Metabolism (Formation/Degradation) of HisTrpHis | 2 H2O + Histidyl-Tryptophanyl-Histidine => 2 L-Histidine + L-Tryptophan | cytoplasm | - | - | -
LYSLYSLYSr: Metabolism (Formation/Degradation) of LysLysLys | 2 H2O + Lysyl-Lysyl-Lysine => 3 L-Lysine | cytoplasm | - | - | -
HISPROLYSr: Metabolism (Formation/Degradation) of HisProLys | 2 H2O + Histidyl-Prolyl-Lysine => L-Histidine + L-Lysine + L-Proline | cytoplasm | - | - | -
TYRPHETYRr: Metabolism (Formation/Degradation) of TyrPhetyr | 2 H2O + Tyrosyl-Phenylalanyl-Tyrosine => L-Phenylalanine + 2 L-Tyrosine | cytoplasm | - | - | -
METHISLYSr: Metabolism (Formation/Degradation) of MetHisLys | 2 H2O + Methionyl-Histidyl-Lysine => L-Histidine + L-Lysine + L-Methionine | cytoplasm | - | - | -